Phenylalanine, tyrosine and tryptophan biosynthesis - Exiguobacterium sp. N4-1P
KEGG pathway exi00400
Organism: Exiguobacterium sp. N4-1P (Prokaryotes > Bacteria > Bacilli > Exiguobacterium)
The steps and any description are KEGG's general ones. This genome's genes are matched to them by orthology.
Only part of this genome's gene assignments is listed here.
Class: Metabolism > Amino acid metabolism

[Shikimate pathway, phosphoenolpyruvate + erythrose-4P => chorismate (module M00022, complete in this genome)]
1) Phosphoenolpyruvate + D-Erythrose 4-phosphate => 2-Dehydro-3-deoxy-D-arabino-heptonate 7-phosphate. Reaction R01826.
2) 2-Dehydro-3-deoxy-D-arabino-heptonate 7-phosphate => 3-Dehydroquinate. Reaction R03083.
3) 3-Dehydroquinate <=> 3-Dehydroshikimate. 3-Dehydroquinate <=> 3-Dehydroshikimate + H2O (R03084, EC 4.2.1.10). Catalysed by 3-dehydroquinate dehydratase II: aroQ (A0126_04550).
4) 3-Dehydroshikimate <=> Shikimate. Shikimate + NADP+ <=> 3-Dehydroshikimate + NADPH + H+ (R02413, EC 1.1.1.25). Catalysed by shikimate dehydrogenase: aroE (A0126_03850).
5) Shikimate => Shikimate 3-phosphate. Reaction R02412.
6) Shikimate 3-phosphate <=> 5-O-(1-Carboxyvinyl)-3-phosphoshikimate. Phosphoenolpyruvate + Shikimate 3-phosphate <=> Orthophosphate + 5-O-(1-Carboxyvinyl)-3-phosphoshikimate (R03460, EC 2.5.1.19). Catalysed by 3-phosphoshikimate 1-carboxyvinyltransferase: aroA (A0126_08825).
7) 5-O-(1-Carboxyvinyl)-3-phosphoshikimate => Chorismate. 5-O-(1-Carboxyvinyl)-3-phosphoshikimate <=> Chorismate + Orthophosphate (R01714, EC 4.2.3.5). Catalysed by chorismate synthase: A0126_08835.

[Modules complete in this genome]
* Shikimate pathway, phosphoenolpyruvate + erythrose-4P => chorismate (M00022)
